Biosynthesis of secondary metabolites - Pseudomonas nunensis (part 1 of 2)
KEGG pathway pnb01110
Organism: Pseudomonas nunensis (Prokaryotes > Bacteria > other Gammaproteobacteria > Pseudomonas)
The steps and any description are KEGG's general ones. This genome's genes are matched to them by orthology.
Only part of this genome's gene assignments is listed here.
Class: Pathway map

## Valine/isoleucine biosynthesis, pyruvate => valine / 2-oxobutanoate => isoleucine (module M00019, complete in this genome)
1) Pyruvate <=> (S)-2-Acetolactate. (S)-2-Acetolactate + CO2 <=> 2 Pyruvate (R00226, EC 2.2.1.6). Catalysed by acetolactate synthase I/III small subunit: ilvN (NK667_32505).
2) (S)-2-Acetolactate <=> 3-Hydroxy-3-methyl-2-oxobutanoic acid (R05071, EC 1.1.1.86). Catalysed by ketol-acid reductoisomerase: ilvC (NK667_32510).
3) 3-Hydroxy-3-methyl-2-oxobutanoic acid <=> (R)-2,3-Dihydroxy-3-methylbutanoate. (R)-2,3-Dihydroxy-3-methylbutanoate + NADP+ <=> 3-Hydroxy-3-methyl-2-oxobutanoic acid + NADPH + H+ (R04440, EC 1.1.1.86). Catalysed by ketol-acid reductoisomerase: ilvC.
  Alternative to steps 2-3: (S)-2-Acetolactate => (R)-2,3-Dihydroxy-3-methylbutanoate. (R)-2,3-Dihydroxy-3-methylbutanoate + NADP+ <=> (S)-2-Acetolactate + NADPH + H+ (R04439, EC 1.1.1.86). Catalysed by ketol-acid reductoisomerase: ilvC.
4) (R)-2,3-Dihydroxy-3-methylbutanoate <=> 3-Methyl-2-oxobutanoic acid. (R)-2,3-Dihydroxy-3-methylbutanoate <=> 3-Methyl-2-oxobutanoic acid + H2O (R04441, EC 4.2.1.9). Catalysed by dihydroxy-acid dehydratase: ilvD (NK667_29300).
5) 3-Methyl-2-oxobutanoic acid <=> L-Valine. L-Valine + 2-Oxoglutarate <=> 3-Methyl-2-oxobutanoic acid + L-Glutamate (R01214, EC 2.6.1.42). Catalysed by branched-chain amino acid aminotransferase: NK667_14335.
6) New starting compound: 2-Oxobutanoate <=> (S)-2-Aceto-2-hydroxybutanoate. Pyruvate + 2-Oxobutanoate <=> (S)-2-Aceto-2-hydroxybutanoate + CO2 (R08648, EC 2.2.1.6). Catalysed by acetolactate synthase I/III small subunit: ilvN.
7) (S)-2-Aceto-2-hydroxybutanoate <=> (R)-3-Hydroxy-3-methyl-2-oxopentanoate (R05069, EC 1.1.1.86). Catalysed by ketol-acid reductoisomerase: ilvC.
8) (R)-3-Hydroxy-3-methyl-2-oxopentanoate <=> (R)-2,3-Dihydroxy-3-methylpentanoate. (R)-2,3-Dihydroxy-3-methylpentanoate + NADP+ <=> (R)-3-Hydroxy-3-methyl-2-oxopentanoate + NADPH + H+ (R05068, EC 1.1.1.86). Catalysed by ketol-acid reductoisomerase: ilvC.
9) (R)-2,3-Dihydroxy-3-methylpentanoate <=> (S)-3-Methyl-2-oxopentanoic acid. (R)-2,3-Dihydroxy-3-methylpentanoate <=> (S)-3-Methyl-2-oxopentanoic acid + H2O (R05070, EC 4.2.1.9). Catalysed by dihydroxy-acid dehydratase: ilvD.
10) (S)-3-Methyl-2-oxopentanoic acid <=> L-Isoleucine. L-Isoleucine + 2-Oxoglutarate <=> (S)-3-Methyl-2-oxopentanoic acid + L-Glutamate (R02199, EC 2.6.1.42). Catalysed by branched-chain amino acid aminotransferase: NK667_14335.

## Heme biosynthesis, plants and bacteria, glutamate => heme (module M00121, complete in this genome)
1) L-Glutamate <=> L-Glutamyl-tRNA(Glu). tRNA(Glu) + L-Glutamate + ATP <=> L-Glutamyl-tRNA(Glu) + Diphosphate + AMP (R05578, EC 6.1.1.17). Catalysed by glutamyl-tRNA synthetase: gltX (NK667_16865).
2) L-Glutamyl-tRNA(Glu) <=> (S)-4-Amino-5-oxopentanoate. L-Glutamyl-tRNA(Glu) + NADPH + H+ <=> (S)-4-Amino-5-oxopentanoate + tRNA(Glu) + NADP+ (R04109, EC 1.2.1.70). Catalysed by glutamyl-tRNA reductase: hemA (NK667_00240).
3) (S)-4-Amino-5-oxopentanoate <=> 5-Aminolevulinate. 5-Aminolevulinate <=> (S)-4-Amino-5-oxopentanoate (R02272, EC 5.4.3.8). Catalysed by glutamate-1-semialdehyde 2,1-aminomutase: hemL (NK667_31645).
4) 5-Aminolevulinate <=> Porphobilinogen. 2 5-Aminolevulinate <=> Porphobilinogen + 2 H2O (R00036, EC 4.2.1.24). Catalysed by porphobilinogen synthase: hemB (NK667_05805), hemB (NK667_28720).
5) Porphobilinogen <=> Hydroxymethylbilane. 4 Porphobilinogen + H2O <=> Hydroxymethylbilane + 4 Ammonia (R00084, EC 2.5.1.61). Catalysed by hydroxymethylbilane synthase: hemC (NK667_28610).
6) Hydroxymethylbilane <=> Uroporphyrinogen III. Hydroxymethylbilane <=> Uroporphyrinogen III + H2O (R03165, EC 4.2.1.75). Catalysed by uroporphyrinogen-III synthase: NK667_28615.
7) Uroporphyrinogen III <=> Coproporphyrinogen III. Uroporphyrinogen III <=> Coproporphyrinogen III + 4 CO2 (R03197, EC 4.1.1.37). Catalysed by uroporphyrinogen decarboxylase: hemE (NK667_25100).
8) Coproporphyrinogen III <=> Protoporphyrinogen IX. Coproporphyrinogen III + Oxygen <=> Protoporphyrinogen IX + 2 CO2 + 2 H2O (R03220, EC 1.3.3.3). Catalysed by coproporphyrinogen III oxidase: hemF (NK667_27120). Alternatively: Coproporphyrinogen III + 2 S-Adenosyl-L-methionine <=> Protoporphyrinogen IX + 2 CO2 + 2 L-Methionine + 2 5'-Deoxyadenosine (R06895, EC 1.3.98.3). Catalysed by oxygen-independent coproporphyrinogen III oxidase: hemN (NK667_17720).
9) Protoporphyrinogen IX => Protoporphyrin. Protoporphyrinogen IX + 3 Acceptor <=> Protoporphyrin + 3 Reduced acceptor (R12605, EC 1.3.99.-). Catalysed by protoporphyrinogen IX oxidase: hemJ (NK667_30580).
10) Protoporphyrin <=> Heme. Protoporphyrin + Fe2+ <=> Heme + 2 H+ (R00310, EC 4.98.1.1). Catalysed by protoporphyrin/coproporphyrin ferrochelatase: hemH (NK667_00335).

## Riboflavin biosynthesis, plants and bacteria, GTP => riboflavin/FMN/FAD (module M00125, complete in this genome)
1) GTP <=> 2,5-Diamino-6-(5-phospho-D-ribosylamino)pyrimidin-4(3H)-one. GTP + 4 H2O <=> Formate + 2,5-Diamino-6-(5-phospho-D-ribosylamino)pyrimidin-4(3H)-one + 2 Orthophosphate (R00425, EC 3.5.4.25). Catalysed by GTP cyclohydrolase II: ribA (NK667_31150); 3,4-dihydroxy 2-butanone 4-phosphate synthase / GTP cyclohydrolase II: ribBA (NK667_15965), ribBA (NK667_31120).
2) 2,5-Diamino-6-(5-phospho-D-ribosylamino)pyrimidin-4(3H)-one <=> 5-Amino-6-(5'-phosphoribosylamino)uracil. 2,5-Diamino-6-(5-phospho-D-ribosylamino)pyrimidin-4(3H)-one + H2O <=> 5-Amino-6-(5'-phosphoribosylamino)uracil + Ammonia (R03459, EC 3.5.4.26). Catalysed by diaminohydroxyphosphoribosylaminopyrimidine deaminase / 5-amino-6-(5-phosphoribosylamino)uracil reductase: ribD (NK667_31110).
3) 5-Amino-6-(5'-phosphoribosylamino)uracil <=> 5-Amino-6-(5'-phospho-D-ribitylamino)uracil. 5-Amino-6-(5'-phospho-D-ribitylamino)uracil + NADP+ <=> 5-Amino-6-(5'-phosphoribosylamino)uracil + NADPH + H+ (R03458, EC 1.1.1.193). Catalysed by diaminohydroxyphosphoribosylaminopyrimidine deaminase / 5-amino-6-(5-phosphoribosylamino)uracil reductase: ribD.
4) 5-Amino-6-(5'-phospho-D-ribitylamino)uracil <=> 5-Amino-6-(1-D-ribitylamino)uracil. 5-Amino-6-(5'-phospho-D-ribitylamino)uracil + H2O <=> 5-Amino-6-(1-D-ribitylamino)uracil + Orthophosphate (R07280, EC 3.1.3.104). Catalysed by FMN hydrolase / 5-amino-6-(5-phospho-D-ribitylamino)uracil phosphatase: NK667_28535.
5) New starting compound: D-Ribulose 5-phosphate <=> L-3,4-Dihydroxybutan-2-one 4-phosphate. D-Ribulose 5-phosphate <=> L-3,4-Dihydroxybutan-2-one 4-phosphate + Formate (R07281, EC 4.1.99.12). Catalysed by 3,4-dihydroxy 2-butanone 4-phosphate synthase / GTP cyclohydrolase II: ribBA.
6) 5-Amino-6-(1-D-ribitylamino)uracil + L-3,4-Dihydroxybutan-2-one 4-phosphate <=> 6,7-Dimethyl-8-(D-ribityl)lumazine. 5-Amino-6-(1-D-ribitylamino)uracil + L-3,4-Dihydroxybutan-2-one 4-phosphate <=> 6,7-Dimethyl-8-(D-ribityl)lumazine + 2 H2O + Orthophosphate (R04457, EC 2.5.1.78). Catalysed by 6,7-dimethyl-8-ribityllumazine synthase: NK667_02920, ribE (NK667_31125).
7) 6,7-Dimethyl-8-(D-ribityl)lumazine <=> Riboflavin. 2 6,7-Dimethyl-8-(D-ribityl)lumazine <=> Riboflavin + 5-Amino-6-(1-D-ribitylamino)uracil (R00066, EC 2.5.1.9). Catalysed by riboflavin synthase: NK667_31115.
8) Riboflavin <=> FMN. ATP + Riboflavin <=> ADP + FMN (R00549, EC 2.7.1.26). Catalysed by riboflavin kinase / FMN adenylyltransferase: ribF (NK667_32145).
9) FMN <=> FAD. ATP + FMN <=> Diphosphate + FAD (R00161, EC 2.7.7.2). Catalysed by riboflavin kinase / FMN adenylyltransferase: ribF.

## Histidine biosynthesis, PRPP => histidine (module M00026, complete in this genome)
1) 5-Phospho-alpha-D-ribose 1-diphosphate <=> 1-(5-Phospho-D-ribosyl)-ATP. 1-(5-Phospho-D-ribosyl)-ATP + Diphosphate <=> ATP + 5-Phospho-alpha-D-ribose 1-diphosphate (R01071, EC 2.4.2.17). Catalysed by ATP phosphoribosyltransferase: hisG (NK667_22785).
2) 1-(5-Phospho-D-ribosyl)-ATP <=> Phosphoribosyl-AMP. 1-(5-Phospho-D-ribosyl)-ATP + H2O <=> Phosphoribosyl-AMP + Diphosphate (R04035, EC 3.6.1.31). Catalysed by phosphoribosyl-ATP pyrophosphohydrolase: NK667_25265.
3) Phosphoribosyl-AMP <=> 5-(5-Phospho-D-ribosylaminoformimino)-1-(5-phosphoribosyl)-imidazole-4-carboxamide. Phosphoribosyl-AMP + H2O <=> 5-(5-Phospho-D-ribosylaminoformimino)-1-(5-phosphoribosyl)-imidazole-4-carboxamide (R04037, EC 3.5.4.19). Catalysed by phosphoribosyl-AMP cyclohydrolase: hisI (NK667_25260).
4) 5-(5-Phospho-D-ribosylaminoformimino)-1-(5-phosphoribosyl)-imidazole-4-carboxamide <=> N-(5'-Phospho-D-1'-ribulosylformimino)-5-amino-1-(5''-phospho-D-ribosyl)-4-imidazolecarboxamide (R04640, EC 5.3.1.16). Catalysed by phosphoribosylformimino-5-aminoimidazole carboxamide ribotide isomerase: hisA (NK667_25535).
5) N-(5'-Phospho-D-1'-ribulosylformimino)-5-amino-1-(5''-phospho-D-ribosyl)-4-imidazolecarboxamide <=> D-erythro-1-(Imidazol-4-yl)glycerol 3-phosphate. N-(5'-Phospho-D-1'-ribulosylformimino)-5-amino-1-(5''-phospho-D-ribosyl)-4-imidazolecarboxamide + L-Glutamine <=> D-erythro-1-(Imidazol-4-yl)glycerol 3-phosphate + 1-(5'-Phosphoribosyl)-5-amino-4-imidazolecarboxamide + L-Glutamate (R04558, EC 4.3.2.10). Catalysed by imidazole glycerol-phosphate synthase subunit HisF: hisF (NK667_25530); imidazole glycerol-phosphate synthase subunit HisH: hisH (NK667_25545).
6) D-erythro-1-(Imidazol-4-yl)glycerol 3-phosphate <=> 3-(Imidazol-4-yl)-2-oxopropyl phosphate. D-erythro-1-(Imidazol-4-yl)glycerol 3-phosphate <=> 3-(Imidazol-4-yl)-2-oxopropyl phosphate + H2O (R03457, EC 4.2.1.19). Catalysed by imidazoleglycerol-phosphate dehydratase: hisB (NK667_25550).
7) 3-(Imidazol-4-yl)-2-oxopropyl phosphate <=> L-Histidinol phosphate. L-Histidinol phosphate + 2-Oxoglutarate <=> 3-(Imidazol-4-yl)-2-oxopropyl phosphate + L-Glutamate (R03243, EC 2.6.1.9). Catalysed by histidinol-phosphate aminotransferase: hisC (NK667_03965), hisC (NK667_22775).
8) L-Histidinol phosphate <=> L-Histidinol. Reaction R03013.
9) L-Histidinol <=> L-Histidinal. L-Histidinol + NAD+ <=> L-Histidinal + NADH + H+ (R03012, EC 1.1.1.23). Catalysed by histidinol dehydrogenase: hisD (NK667_22780).
10) L-Histidinal <=> L-Histidine. L-Histidinal + H2O + NAD+ <=> L-Histidine + NADH + H+ (R01163, EC 1.1.1.23). Catalysed by histidinol dehydrogenase: hisD.

## Siroheme biosynthesis, glutamyl-tRNA => siroheme (module M00846, complete in this genome)
1) L-Glutamyl-tRNA(Glu) <=> (S)-4-Amino-5-oxopentanoate. Reaction R04109 (hemA), as in step 2 of module M00121.
2) (S)-4-Amino-5-oxopentanoate <=> 5-Aminolevulinate. Reaction R02272 (hemL), as in step 3 of module M00121.
3) 5-Aminolevulinate <=> Porphobilinogen. Reaction R00036 (hemB), as in step 4 of module M00121.
4) Porphobilinogen <=> Hydroxymethylbilane. Reaction R00084 (hemC), as in step 5 of module M00121.
5) Hydroxymethylbilane <=> Uroporphyrinogen III. Reaction R03165 (NK667_28615), as in step 6 of module M00121.
6) Uroporphyrinogen III <=> Precorrin 2. 2 S-Adenosyl-L-methionine + Uroporphyrinogen III <=> 2 S-Adenosyl-L-homocysteine + Precorrin 2 (R03194, EC 2.1.1.107). Catalysed by uroporphyrin-III C-methyltransferase / precorrin-2 dehydrogenase / sirohydrochlorin ferrochelatase: cysG (NK667_06740); uroporphyrin-III C-methyltransferase: cobA (NK667_17960).
7) Precorrin 2 <=> Sirohydrochlorin. Precorrin 2 + NAD+ <=> Sirohydrochlorin + NADH + H+ (R03947, EC 1.3.1.76). Catalysed by uroporphyrin-III C-methyltransferase / precorrin-2 dehydrogenase / sirohydrochlorin ferrochelatase: cysG.
8) Sirohydrochlorin <=> Siroheme. Siroheme + 2 H+ <=> Fe2+ + Sirohydrochlorin (R02864, EC 4.99.1.4). Catalysed by uroporphyrin-III C-methyltransferase / precorrin-2 dehydrogenase / sirohydrochlorin ferrochelatase: cysG.

## Ubiquinone biosynthesis, prokaryotes, chorismate (+ polyprenyl-PP) => ubiquinol (module M00117, complete in this genome)
1) Chorismate <=> 4-Hydroxybenzoate. Reaction R01302.
2) 4-Hydroxybenzoate + all-trans-Polyprenyl diphosphate <=> 4-Hydroxy-3-polyprenylbenzoate. all-trans-Polyprenyl diphosphate + 4-Hydroxybenzoate <=> 4-Hydroxy-3-polyprenylbenzoate + Diphosphate (R05000, EC 2.5.1.39). Catalysed by 4-hydroxybenzoate polyprenyltransferase: ubiA (NK667_28005).
3) 4-Hydroxy-3-polyprenylbenzoate <=> 2-Polyprenylphenol. 2-Polyprenylphenol + CO2 <=> 4-Hydroxy-3-polyprenylbenzoate (R04985, EC 4.1.1.98). Catalysed by 4-hydroxy-3-polyprenylbenzoate decarboxylase: ubiD (NK667_28775); flavin prenyltransferase: ubiX (NK667_31455).
4) 2-Polyprenylphenol <=> 2-Polyprenyl-6-hydroxyphenol. Reaction R08768.
5) 2-Polyprenyl-6-hydroxyphenol <=> 2-Polyprenyl-6-methoxyphenol. 2-Polyprenyl-6-hydroxyphenol + S-Adenosyl-L-methionine <=> 2-Polyprenyl-6-methoxyphenol + S-Adenosyl-L-homocysteine (R08769, EC 2.1.1.222). Catalysed by 2-polyprenyl-6-hydroxyphenyl methylase / 3-demethylubiquinone-9 3-methyltransferase: ubiG (NK667_03935).
6) 2-Polyprenyl-6-methoxyphenol <=> 2-Methoxy-6-all-trans-polyprenyl-1,4-benzoquinol. 2-Polyprenyl-6-methoxyphenol + Oxygen <=> 2-Methoxy-6-all-trans-polyprenyl-1,4-benzoquinol + H2O (R12658, EC 1.14.13.-). Catalysed by 2-octaprenyl-6-methoxyphenol hydroxylase: ubiH (NK667_28845).
7) 2-Methoxy-6-all-trans-polyprenyl-1,4-benzoquinol <=> 5-Methoxy-2-methyl-3-(all-trans-polyprenyl)benzene-1,4-diol. S-Adenosyl-L-methionine + 2-Methoxy-6-all-trans-polyprenyl-1,4-benzoquinol <=> S-Adenosyl-L-homocysteine + 5-Methoxy-2-methyl-3-(all-trans-polyprenyl)benzene-1,4-diol (R09737, EC 2.1.1.201). Catalysed by demethylmenaquinone methyltransferase / 2-methoxy-6-polyprenyl-1,4-benzoquinol methylase: ubiE (NK667_25245).
8) 5-Methoxy-2-methyl-3-(all-trans-polyprenyl)benzene-1,4-diol <=> 3-Demethylubiquinol. 5-Methoxy-2-methyl-3-(all-trans-polyprenyl)benzene-1,4-diol + Reduced acceptor + Oxygen <=> 3-Demethylubiquinol + Acceptor + H2O (R12067, EC 1.14.99.60). Catalysed by 3-demethoxyubiquinol 3-hydroxylase: coq7 (NK667_30555).
9) 3-Demethylubiquinol <=> Ubiquinol. S-Adenosyl-L-methionine + 3-Demethylubiquinol <=> S-Adenosyl-L-homocysteine + Ubiquinol (R12657, EC 2.1.1.64). Catalysed by 2-polyprenyl-6-hydroxyphenyl methylase / 3-demethylubiquinone-9 3-methyltransferase: ubiG.

## Shikimate pathway, phosphoenolpyruvate + erythrose-4P => chorismate (module M00022, complete in this genome)
1) Phosphoenolpyruvate + D-Erythrose 4-phosphate <=> 2-Dehydro-3-deoxy-D-arabino-heptonate 7-phosphate. Phosphoenolpyruvate + D-Erythrose 4-phosphate + H2O <=> 2-Dehydro-3-deoxy-D-arabino-heptonate 7-phosphate + Orthophosphate (R01826, EC 2.5.1.54). Catalysed by 3-deoxy-7-phosphoheptulonate synthase: NK667_04230, NK667_04325, NK667_12915.
2) 2-Dehydro-3-deoxy-D-arabino-heptonate 7-phosphate <=> 3-Dehydroquinate. 2-Dehydro-3-deoxy-D-arabino-heptonate 7-phosphate <=> 3-Dehydroquinate + Orthophosphate (R03083, EC 4.2.3.4). Catalysed by 3-dehydroquinate synthase: aroB (NK667_25120).
3) 3-Dehydroquinate <=> 3-Dehydroshikimate. 3-Dehydroquinate <=> 3-Dehydroshikimate + H2O (R03084, EC 4.2.1.10). Catalysed by 3-dehydroquinate dehydratase II: aroQ (NK667_24025), aroQ (NK667_31875).
4) 3-Dehydroshikimate <=> Shikimate. Reaction R02413.
5) Shikimate <=> Shikimate 3-phosphate. ATP + Shikimate <=> ADP + Shikimate 3-phosphate (R02412, EC 2.7.1.71). Catalysed by shikimate kinase: aroK (NK667_25125).
6) Shikimate 3-phosphate <=> 5-O-(1-Carboxyvinyl)-3-phosphoshikimate. Reaction R03460.
7) 5-O-(1-Carboxyvinyl)-3-phosphoshikimate <=> Chorismate. 5-O-(1-Carboxyvinyl)-3-phosphoshikimate <=> Chorismate + Orthophosphate (R01714, EC 4.2.3.5). Catalysed by chorismate synthase: aroC (NK667_18285).

## Tryptophan biosynthesis, chorismate => tryptophan (module M00023, complete in this genome)
1) Chorismate <=> Anthranilate. Chorismate + Ammonia <=> Anthranilate + Pyruvate + H2O (R00985, EC 4.1.3.27). Catalysed by anthranilate synthase component I: trpE (NK667_30510); anthranilate synthase component II: NK667_30520. Alternatively: Chorismate + L-Glutamine <=> Anthranilate + Pyruvate + L-Glutamate (R00986, EC 4.1.3.27). Catalysed by anthranilate synthase component I: trpE; anthranilate synthase component II: NK667_30520.
2) Anthranilate <=> N-(5-Phospho-D-ribosyl)anthranilate. N-(5-Phospho-D-ribosyl)anthranilate + Diphosphate <=> Anthranilate + 5-Phospho-alpha-D-ribose 1-diphosphate (R01073, EC 2.4.2.18). Catalysed by anthranilate phosphoribosyltransferase: trpD (NK667_30525).
3) N-(5-Phospho-D-ribosyl)anthranilate <=> 1-(2-Carboxyphenylamino)-1-deoxy-D-ribulose 5-phosphate. Reaction R03509.
4) 1-(2-Carboxyphenylamino)-1-deoxy-D-ribulose 5-phosphate <=> Indoleglycerol phosphate. 1-(2-Carboxyphenylamino)-1-deoxy-D-ribulose 5-phosphate <=> Indoleglycerol phosphate + CO2 + H2O (R03508, EC 4.1.1.48). Catalysed by indole-3-glycerol phosphate synthase: trpC (NK667_30530).
5) Indoleglycerol phosphate <=> L-Tryptophan. L-Serine + Indoleglycerol phosphate <=> L-Tryptophan + D-Glyceraldehyde 3-phosphate + H2O (R02722, EC 4.2.1.20). Catalysed by tryptophan synthase alpha chain: trpA (NK667_26720); tryptophan synthase beta chain: trpB (NK667_26725).

## Pantothenate biosynthesis, valine/L-aspartate => pantothenate (module M00119, complete in this genome)
1) L-Valine <=> 3-Methyl-2-oxobutanoic acid. Reaction R01214 (NK667_14335), as in step 5 of module M00019.
2) 3-Methyl-2-oxobutanoic acid <=> 2-Dehydropantoate. 5,10-Methylenetetrahydrofolate + 3-Methyl-2-oxobutanoic acid + H2O <=> Tetrahydrofolate + 2-Dehydropantoate (R01226, EC 2.1.2.11). Catalysed by 3-methyl-2-oxobutanoate hydroxymethyltransferase: panB (NK667_00105), panB (NK667_32385).
3) 2-Dehydropantoate <=> (R)-Pantoate. Reaction R02472.
4) New starting compound: L-Aspartate <=> beta-Alanine. L-Aspartate <=> beta-Alanine + CO2 (R00489, EC 4.1.1.11). Catalysed by aspartate 1-decarboxylase: NK667_32375.
5) (R)-Pantoate + beta-Alanine <=> Pantothenate. ATP + (R)-Pantoate + beta-Alanine <=> AMP + Diphosphate + Pantothenate (R02473, EC 6.3.2.1). Catalysed by pantoate--beta-alanine ligase: panC (NK667_32380).

## Leucine biosynthesis, 2-oxoisovalerate => 2-oxoisocaproate (module M00432, complete in this genome)
1) 3-Methyl-2-oxobutanoic acid + Acetyl-CoA <=> alpha-Isopropylmalate. alpha-Isopropylmalate + CoA <=> Acetyl-CoA + 3-Methyl-2-oxobutanoic acid + H2O (R01213, EC 2.3.3.13). Catalysed by 2-isopropylmalate synthase: leuA (NK667_01200).
2) alpha-Isopropylmalate <=> (2R,3S)-3-Isopropylmalate. alpha-Isopropylmalate <=> 2-Isopropylmaleate + H2O (R03968, EC 4.2.1.33). Catalysed by 3-isopropylmalate/(R)-2-methylmalate dehydratase large subunit: leuC (NK667_16790); 3-isopropylmalate/(R)-2-methylmalate dehydratase small subunit: leuD (NK667_05070), leuD (NK667_16785). Then: (2R,3S)-3-Isopropylmalate <=> 2-Isopropylmaleate + H2O (R04001, EC 4.2.1.33). Catalysed by 3-isopropylmalate/(R)-2-methylmalate dehydratase large subunit: leuC; 3-isopropylmalate/(R)-2-methylmalate dehydratase small subunit: leuD.
3) (2R,3S)-3-Isopropylmalate => 4-Methyl-2-oxopentanoate. (2R,3S)-3-Isopropylmalate + NAD+ <=> (2S)-2-Isopropyl-3-oxosuccinate + NADH + H+ (R04426, EC 1.1.1.85). Catalysed by 3-isopropylmalate dehydrogenase: leuB (NK667_16775). Then: 4-Methyl-2-oxopentanoate + CO2 <=> (2S)-2-Isopropyl-3-oxosuccinate (R01652). Non-enzymatic.

## Phenylalanine biosynthesis, chorismate => phenylpyruvate => phenylalanine (module M00024, complete in this genome)
1) Chorismate <=> Prephenate (R01715, EC 5.4.99.5). Catalysed by chorismate mutase / prephenate dehydratase: pheA (NK667_03960).
2) Prephenate <=> Phenylpyruvate. Prephenate <=> Phenylpyruvate + H2O + CO2 (R01373, EC 4.2.1.51). Catalysed by chorismate mutase / prephenate dehydratase: pheA.
3) Phenylpyruvate <=> L-Phenylalanine. L-Phenylalanine + 2-Oxoglutarate <=> Phenylpyruvate + L-Glutamate (R00694, EC 2.6.1.1, 2.6.1.9). Catalysed by aspartate aminotransferase: NK667_06935, NK667_09355, NK667_23430; aspartate aminotransferase: NK667_19445; histidinol-phosphate aminotransferase: hisC.

## Cysteine biosynthesis, serine => cysteine (module M00021, complete in this genome)
1) L-Serine <=> O-Acetyl-L-serine. L-Serine + Acetyl-CoA <=> O-Acetyl-L-serine + CoA (R00586, EC 2.3.1.30). Catalysed by serine O-acetyltransferase: NK667_26025.
2) O-Acetyl-L-serine + Hydrogen sulfide <=> L-Cysteine. O-Acetyl-L-serine + Hydrogen sulfide <=> L-Cysteine + Acetate (R00897, EC 2.5.1.47). Catalysed by cysteine synthase: cysK (NK667_19955), NK667_20935.

## dTDP-L-Rha biosynthesis, Glc-1P => dTDP-L-Rha (module M00793, complete in this genome)
1) D-Glucose 1-phosphate <=> dTDP-glucose. dTTP + D-Glucose 1-phosphate <=> Diphosphate + dTDP-glucose (R02328, EC 2.7.7.24). Catalysed by glucose-1-phosphate thymidylyltransferase: rfbA (NK667_04010).
2) dTDP-glucose <=> dTDP-4-oxo-6-deoxy-D-glucose. dTDP-glucose <=> dTDP-4-oxo-6-deoxy-D-glucose + H2O (R06513, EC 4.2.1.46). Catalysed by dTDP-glucose 4,6-dehydratase: rfbB (NK667_04000).
3) dTDP-4-oxo-6-deoxy-D-glucose <=> dTDP-4-dehydro-beta-L-rhamnose. Reaction R06514.
4) dTDP-4-dehydro-beta-L-rhamnose <=> dTDP-L-rhamnose. Reaction R02777.

## C5 isoprenoid biosynthesis, non-mevalonate pathway (module M00096, partly present)
1) D-Glyceraldehyde 3-phosphate + Pyruvate <=> 1-Deoxy-D-xylulose 5-phosphate. Pyruvate + D-Glyceraldehyde 3-phosphate <=> 1-Deoxy-D-xylulose 5-phosphate + CO2 (R05636, EC 2.2.1.7). Catalysed by 1-deoxy-D-xylulose-5-phosphate synthase: dxs (NK667_31170).
2) 1-Deoxy-D-xylulose 5-phosphate <=> 2-C-Methyl-D-erythritol 4-phosphate. 2-C-Methyl-D-erythritol 4-phosphate + NADP+ <=> 1-Deoxy-D-xylulose 5-phosphate + NADPH + H+ (R05688, EC 1.1.1.267). Catalysed by 1-deoxy-D-xylulose-5-phosphate reductoisomerase: ispC (NK667_21600).
3) 2-C-Methyl-D-erythritol 4-phosphate <=> 4-(Cytidine 5'-diphospho)-2-C-methyl-D-erythritol. 2-C-Methyl-D-erythritol 4-phosphate + CTP <=> 4-(Cytidine 5'-diphospho)-2-C-methyl-D-erythritol + Diphosphate (R05633, EC 2.7.7.60). Catalysed by 2-C-methyl-D-erythritol 4-phosphate cytidylyltransferase: ispD (NK667_21520).
4) 4-(Cytidine 5'-diphospho)-2-C-methyl-D-erythritol <=> 2-Phospho-4-(cytidine 5'-diphospho)-2-C-methyl-D-erythritol. 4-(Cytidine 5'-diphospho)-2-C-methyl-D-erythritol + ATP <=> 2-Phospho-4-(cytidine 5'-diphospho)-2-C-methyl-D-erythritol + ADP (R05634, EC 2.7.1.148). Catalysed by 4-diphosphocytidyl-2-C-methyl-D-erythritol kinase: ispE (NK667_00225).
5) 2-Phospho-4-(cytidine 5'-diphospho)-2-C-methyl-D-erythritol <=> 2-C-Methyl-D-erythritol 2,4-cyclodiphosphate. 2-Phospho-4-(cytidine 5'-diphospho)-2-C-methyl-D-erythritol <=> 2-C-Methyl-D-erythritol 2,4-cyclodiphosphate + CMP (R05637, EC 4.6.1.12). Catalysed by 2-C-methyl-D-erythritol 2,4-cyclodiphosphate synthase: ispF (NK667_21500).
6) 2-C-Methyl-D-erythritol 2,4-cyclodiphosphate <=> 1-Hydroxy-2-methyl-2-butenyl 4-diphosphate. 2-C-Methyl-D-erythritol 2,4-cyclodiphosphate + 2 Reduced ferredoxin <=> 1-Hydroxy-2-methyl-2-butenyl 4-diphosphate + H2O + 2 Oxidized ferredoxin (R08689, EC 1.17.7.1). Catalysed by (E)-4-hydroxy-3-methylbut-2-enyl-diphosphate synthase: ispG (NK667_01165). Alternatively: 1-Hydroxy-2-methyl-2-butenyl 4-diphosphate + H2O + Oxidized flavodoxin <=> 2-C-Methyl-D-erythritol 2,4-cyclodiphosphate + Reduced flavodoxin (R10859, EC 1.17.7.3). Catalysed by (E)-4-hydroxy-3-methylbut-2-enyl-diphosphate synthase: ispG.
7) 1-Hydroxy-2-methyl-2-butenyl 4-diphosphate <=> Isopentenyl diphosphate. 1-Hydroxy-2-methyl-2-butenyl 4-diphosphate + 2 Reduced ferredoxin + 2 H+ <=> Isopentenyl diphosphate + 2 Oxidized ferredoxin + H2O (R05884, EC 1.17.7.4). Catalysed by 4-hydroxy-3-methylbut-2-en-1-yl diphosphate reductase: ispH (NK667_32165).
8) Isopentenyl diphosphate <=> Dimethylallyl diphosphate. Reaction R01123.

## Lysine biosynthesis, DAP aminotransferase pathway, aspartate => lysine (module M00527, partly present)
1) L-Aspartate <=> 4-Phospho-L-aspartate. Reaction R00480.
2) 4-Phospho-L-aspartate <=> L-Aspartate 4-semialdehyde. L-Aspartate 4-semialdehyde + Orthophosphate + NADP+ <=> 4-Phospho-L-aspartate + NADPH + H+ (R02291, EC 1.2.1.11). Catalysed by aspartate-semialdehyde dehydrogenase: asd (NK667_16770).
3) L-Aspartate 4-semialdehyde <=> (2S,4S)-4-Hydroxy-2,3,4,5-tetrahydrodipicolinate. Reaction R10147.
4) (2S,4S)-4-Hydroxy-2,3,4,5-tetrahydrodipicolinate <=> 2,3,4,5-Tetrahydrodipicolinate. 2,3,4,5-Tetrahydrodipicolinate + NAD+ + H2O <=> (2S,4S)-4-Hydroxy-2,3,4,5-tetrahydrodipicolinate + NADH + H+ (R04198, EC 1.17.1.8). Catalysed by 4-hydroxy-tetrahydrodipicolinate reductase: dapB (NK667_23315). Alternatively: 2,3,4,5-Tetrahydrodipicolinate + NADP+ + H2O <=> (2S,4S)-4-Hydroxy-2,3,4,5-tetrahydrodipicolinate + NADPH + H+ (R04199, EC 1.17.1.8). Catalysed by 4-hydroxy-tetrahydrodipicolinate reductase: dapB.
5) 2,3,4,5-Tetrahydrodipicolinate <=> LL-2,6-Diaminoheptanedioate. Reaction R07613.
6) LL-2,6-Diaminoheptanedioate <=> meso-2,6-Diaminoheptanedioate (R02735, EC 5.1.1.7). Catalysed by diaminopimelate epimerase: NK667_05645, dapF (NK667_08080).
7) meso-2,6-Diaminoheptanedioate <=> L-Lysine. meso-2,6-Diaminoheptanedioate <=> L-Lysine + CO2 (R00451, EC 4.1.1.20). Catalysed by diaminopimelate decarboxylase: lysA (NK667_28555).

## Glyoxylate cycle (module M00012, partly present)
1) Acetyl-CoA + Oxaloacetate <=> Citrate. Citrate + CoA <=> Acetyl-CoA + H2O + Oxaloacetate (R00351, EC 2.3.3.1, 2.3.3.5). Catalysed by citrate synthase: gltA (NK667_18890); 2-methylcitrate synthase: prpC (NK667_18035).
2) Citrate <=> cis-Aconitate. Citrate <=> cis-Aconitate + H2O (R01325, EC 4.2.1.3). Catalysed by aconitate hydratase: acnA (NK667_17625); aconitate hydratase 2 / 2-methylisocitrate dehydratase: acnB (NK667_13910).
3) cis-Aconitate <=> Isocitrate. Isocitrate <=> cis-Aconitate + H2O (R01900, EC 4.2.1.3). Catalysed by aconitate hydratase: acnA; aconitate hydratase 2 / 2-methylisocitrate dehydratase: acnB.
4) Isocitrate <=> Glyoxylate. Isocitrate <=> Succinate + Glyoxylate (R00479, EC 4.1.3.1). Catalysed by isocitrate/methylisocitrate lyase: aceA (NK667_06630).
5) Acetyl-CoA + Glyoxylate <=> (S)-Malate. (S)-Malate + CoA <=> Acetyl-CoA + H2O + Glyoxylate (R00472, EC 2.3.3.9). Catalysed by malate synthase: NK667_30170.
6) (S)-Malate <=> Oxaloacetate. Reaction R00342.

## Trehalose biosynthesis, D-glucose-1P => trehalose (module M00565, partly present)
1) D-Glucose 1-phosphate <=> ADP-glucose. Reaction R00948.
2) ADP-glucose <=> Amylose. ADP-glucose + Amylose <=> ADP + Amylose (R02421, EC 2.4.1.21). Catalysed by starch synthase: glgA (NK667_12275).
3) Amylose <=> Starch (R02110, EC 2.4.1.18). Catalysed by 1,4-alpha-glucan branching enzyme: glgB (NK667_12345).
4) Starch <=> Maltodextrin. Starch + n H2O <=> (n+1) Maltodextrin (R11261, EC 3.2.1.68). Catalysed by isoamylase: glgX (NK667_04540), glgX (NK667_12300).
5) Maltodextrin <=> 1-alpha-D-[(1->4)-alpha-D-Glucosyl](n-1)-alpha-D-glucopyranoside. Reaction R01824.
6) 1-alpha-D-[(1->4)-alpha-D-Glucosyl](n-1)-alpha-D-glucopyranoside <=> alpha,alpha-Trehalose. 1-alpha-D-[(1->4)-alpha-D-Glucosyl](n-1)-alpha-D-glucopyranoside + H2O <=> alpha,alpha-Trehalose + Maltodextrin (R11256, EC 3.2.1.141). Catalysed by maltooligosyltrehalose trehalohydrolase: treZ (NK667_12280).

## C10-C20 isoprenoid biosynthesis, bacteria (module M00364, partly present)
1) Dimethylallyl diphosphate + Isopentenyl diphosphate <=> Geranyl diphosphate. Dimethylallyl diphosphate + Isopentenyl diphosphate <=> Diphosphate + Geranyl diphosphate (R01658, EC 2.5.1.1). Catalysed by geranylgeranyl diphosphate synthase, type II: ispA (NK667_31175).
2) Geranyl diphosphate + Isopentenyl diphosphate <=> trans,trans-Farnesyl diphosphate. Geranyl diphosphate + Isopentenyl diphosphate <=> Diphosphate + trans,trans-Farnesyl diphosphate (R02003, EC 2.5.1.10). Catalysed by geranylgeranyl diphosphate synthase, type II: ispA.
3) trans,trans-Farnesyl diphosphate + Isopentenyl diphosphate <=> Geranylgeranyl diphosphate. trans,trans-Farnesyl diphosphate + Isopentenyl diphosphate <=> Diphosphate + Geranylgeranyl diphosphate (R02061, EC 2.5.1.29). Catalysed by geranylgeranyl diphosphate synthase, type II: ispA.

## Threonine biosynthesis, aspartate => homoserine => threonine (module M00018, partly present)
1) L-Aspartate <=> 4-Phospho-L-aspartate. Reaction R00480.
2) 4-Phospho-L-aspartate <=> L-Aspartate 4-semialdehyde. Reaction R02291 (asd), as in step 2 of module M00527.
3) L-Aspartate 4-semialdehyde <=> L-Homoserine. Reaction R01773 or R01775.
4) L-Homoserine <=> O-Phospho-L-homoserine. ATP + L-Homoserine <=> ADP + O-Phospho-L-homoserine (R01771, EC 2.7.1.39). Catalysed by phosphoserine / homoserine phosphotransferase: thrH (NK667_18070).
5) O-Phospho-L-homoserine <=> L-Threonine. O-Phospho-L-homoserine + H2O <=> L-Threonine + Orthophosphate (R01466, EC 4.2.3.1). Catalysed by threonine synthase: thrC (NK667_21995).

## Ornithine-ammonia cycle (module M00978, partly present)
1) Ammonia <=> L-Glutamine. ATP + L-Glutamate + Ammonia <=> ADP + Orthophosphate + L-Glutamine (R00253, EC 6.3.1.2). Catalysed by glutamine synthetase: NK667_03040, NK667_07795, NK667_07975, NK667_10615, NK667_20135, glnA (NK667_25455), NK667_28985, NK667_28995.
2) L-Glutamine <=> Carbamoyl phosphate. 2 ATP + L-Glutamine + HCO3- + H2O <=> 2 ADP + Orthophosphate + L-Glutamate + Carbamoyl phosphate (R00575, EC 6.3.5.5). Catalysed by carbamoyl-phosphate synthase large subunit: carB (NK667_23305); carbamoyl-phosphate synthase small subunit: carA (NK667_23310).
3) Carbamoyl phosphate <=> L-Citrulline. Reaction R01398.
4) L-Citrulline <=> N-(L-Arginino)succinate. Reaction R01954.
5) N-(L-Arginino)succinate <=> L-Arginine. N-(L-Arginino)succinate <=> Fumarate + L-Arginine (R01086, EC 4.3.2.1). Catalysed by argininosuccinate lyase: argH (NK667_10495), argH (NK667_28600).
6) L-Arginine <=> CO2 + Ammonia. Reaction R13308.

## Further reactions
  trans,trans-Farnesyl diphosphate <=> Presqualene diphosphate. 2 trans,trans-Farnesyl diphosphate <=> Diphosphate + Presqualene diphosphate (R00702, EC 2.5.1.96). Catalysed by 4,4'-diapophytoene synthase: NK667_27420.
  3-Oxo-OPC8-CoA <=> OPC6-CoA. OPC6-CoA + Acetyl-CoA <=> CoA + 3-Oxo-OPC8-CoA (R07891, EC 2.3.1.16). Catalysed by acetyl-CoA acyltransferase: NK667_03860, fadA (NK667_17560).
  3-Oxo-OPC6-CoA <=> OPC4-CoA. OPC4-CoA + Acetyl-CoA <=> CoA + 3-Oxo-OPC6-CoA (R07895, EC 2.3.1.16). Catalysed by acetyl-CoA acyltransferase: NK667_03860, fadA.
  3-Oxo-OPC4-CoA <=> (+)-7-Isojasmonic acid CoA. (+)-7-Isojasmonic acid CoA + Acetyl-CoA <=> CoA + 3-Oxo-OPC4-CoA (R07899, EC 2.3.1.16). Catalysed by acetyl-CoA acyltransferase: NK667_03860, fadA.
  Acetyl-CoA <=> Acetoacetyl-CoA. 2 Acetyl-CoA <=> CoA + Acetoacetyl-CoA (R00238, EC 2.3.1.16, 2.3.1.9). Catalysed by acetyl-CoA C-acetyltransferase: NK667_07890, NK667_10420, NK667_11185, NK667_18200, NK667_23840; acetyl-CoA acyltransferase: NK667_03860, fadA.
  trans-Anhydromevalonate 5-phosphate <=> Isopentenyl phosphate. trans-Anhydromevalonate 5-phosphate <=> Isopentenyl phosphate + CO2 (R12895, EC 4.1.1.126). Catalysed by flavin prenyltransferase: ubiX.
  1,4-Dihydroxy-2-naphthoyl-CoA <=> 1,4-Dihydroxy-2-naphthoate. 1,4-Dihydroxy-2-naphthoyl-CoA + H2O <=> 1,4-Dihydroxy-2-naphthoate + CoA (R07262, EC 3.1.2.28). Catalysed by 1,4-dihydroxy-2-naphthoyl-CoA hydrolase: NK667_03310.
  2-Phosphoglycolate <=> Glycolate. 2-Phosphoglycolate + H2O <=> Glycolate + Orthophosphate (R01334, EC 3.1.3.18). Catalysed by phosphoglycolate phosphatase: NK667_03530, NK667_26780, NK667_30505.
  Glycolate + Oxygen <=> Glyoxylate + Hydrogen peroxide (R00475, EC 1.1.3.15). Catalysed by glycolate dehydrogenase FAD-linked subunit: glcD (NK667_07730); glycolate dehydrogenase FAD-binding subunit: glcE (NK667_07725); glycolate dehydrogenase iron-sulfur subunit: glcF (NK667_07720).
  Hydrogen peroxide <=> Oxygen. 2 Hydrogen peroxide <=> Oxygen + 2 H2O (R00009, EC 1.11.1.6). Catalysed by catalase: NK667_06330, katE (NK667_26910), NK667_30875, katB (NK667_31980).
  Glycine <=> L-Serine. 5,10-Methylenetetrahydrofolate + Glycine + H2O <=> Tetrahydrofolate + L-Serine (R00945, EC 2.1.2.1). Catalysed by glycine hydroxymethyltransferase: NK667_30040, NK667_32030.
  Hydroxypyruvate <=> D-Glycerate. D-Glycerate + NAD+ <=> Hydroxypyruvate + NADH + H+ (R01388, EC 1.1.1.29, 1.1.1.81). Catalysed by glycerate dehydrogenase: NK667_00430; glyoxylate/hydroxypyruvate/2-ketogluconate reductase: NK667_22460; glyoxylate/hydroxypyruvate reductase: NK667_05240, NK667_09965.
  Hydroxypyruvate <=> D-Glycerate. D-Glycerate + NADP+ <=> Hydroxypyruvate + NADPH + H+ (R01392, EC 1.1.1.79, 1.1.1.81). Catalysed by glyoxylate/hydroxypyruvate/2-ketogluconate reductase: NK667_22460; glyoxylate/hydroxypyruvate reductase: NK667_05240, NK667_09965.
  Glycine <=> Ammonia. Glycine + Tetrahydrofolate + NAD+ <=> 5,10-Methylenetetrahydrofolate + Ammonia + CO2 + NADH + H+ (R01221, EC 1.4.1.27). Catalysed by glycine cleavage system P protein (glycine dehydrogenase): gcvP (NK667_02315), gcvP (NK667_28885); dihydrolipoyl dehydrogenase: lpdA (NK667_14330), lpdA (NK667_18855), lpdA (NK667_27645); glycine cleavage system T protein (aminomethyltransferase): gcvT (NK667_02305), gcvT (NK667_28870); glycine cleavage system H protein: gcvH (NK667_02320), gcvH (NK667_28875).
  Demethylmenaquinol <=> Menaquinol. Demethylmenaquinol + S-Adenosyl-L-methionine <=> Menaquinol + S-Adenosyl-L-homocysteine (R09736, EC 2.1.1.163). Catalysed by demethylmenaquinone methyltransferase / 2-methoxy-6-polyprenyl-1,4-benzoquinol methylase: ubiE.
  Anthraniloyl-CoA <=> 2-Methylquinolin-4-ol. Anthraniloyl-CoA + 2 Malonyl-CoA <=> 2-Methylquinolin-4-ol + 3 CO2 + 3 CoA (R12049, EC 2.3.1.-). Catalysed by acyl carrier protein: NK667_24970.
  Indoleglycerol phosphate <=> Indole. Indoleglycerol phosphate <=> Indole + D-Glyceraldehyde 3-phosphate (R02340, EC 4.2.1.20). Catalysed by tryptophan synthase alpha chain: trpA; tryptophan synthase beta chain: trpB.
  L-Methionine <=> S-Adenosyl-L-methionine. Orthophosphate + Diphosphate + S-Adenosyl-L-methionine <=> ATP + L-Methionine + H2O (R00177, EC 2.5.1.6). Catalysed by S-adenosylmethionine synthetase: metK (NK667_29765).
  L-4-Hydroxyphenylglycine + L-Arginine + L-Serine <=> Nocardicin G. 5 ATP + 3 L-4-Hydroxyphenylglycine + L-Arginine + L-Serine + H2O <=> 5 AMP + 5 Diphosphate + Nocardicin G + L-4-Hydroxyphenylglycyl-L-arginine (R10880). Catalysed by MbtH protein: NK667_05020.
  Phosphoenolpyruvate <=> 3-Phosphonopyruvate (R00661, EC 5.4.2.9). Catalysed by phosphoenolpyruvate phosphomutase: aepX (NK667_06950).
  L-Arogenate <=> L-Phenylalanine. L-Arogenate <=> L-Phenylalanine + H2O + CO2 (R00691, EC 4.2.1.51). Catalysed by chorismate mutase / prephenate dehydratase: pheA.
  Presqualene diphosphate <=> 4,4'-Diapophytoene. Presqualene diphosphate <=> 4,4'-Diapophytoene + Diphosphate (R09793, EC 2.5.1.96). Catalysed by 4,4'-diapophytoene synthase: NK667_27420.
  L-Glutamate + L-Cysteine => gamma-L-Glutamyl-L-cysteine. ATP + L-Glutamate + L-Cysteine <=> ADP + Orthophosphate + gamma-L-Glutamyl-L-cysteine (R00894, EC 6.3.2.2). Catalysed by glutamate---cysteine ligase: gshA (NK667_25940).
  trans,trans-Farnesyl diphosphate <=> di-trans,poly-cis-Undecaprenyl diphosphate. trans,trans-Farnesyl diphosphate + 8 Isopentenyl diphosphate <=> di-trans,poly-cis-Undecaprenyl diphosphate + 8 Diphosphate (R06447, EC 2.5.1.31). Catalysed by undecaprenyl diphosphate synthase: uppS (NK667_21610).
